pyrimidine deoxyribonucleotides biosynthesis from CTP in an organism or community that the file does not name
Subsystem of 1_base (AuReMe/MeneVal), a genome-scale metabolic model of an organism or community that the file does not name. It holds 6 reactions and 13 genes.

- H2O + CTP => H+ + phosphate + CDP in the cytosol. CTP diphosphohydrolase, encoded by c3540.
- CDP + a reduced thioredoxin => dCDP + an oxidized thioredoxin + H2O in the cytosol. Ribonucleoside-diphosphate reductase 1, encoded by (c3228) or (c2776) or (c3229) or (c2777) or (c3348).
- dCDP + ATP => dCTP + ADP in the cytosol. Nucleoside diphosphate kinase, encoded by c3041.
- a 5,10-methylenetetrahydrofolate + dUMP => dTMP + a 7,8-dihydrofolate in the cytosol. Thymidylate synthase, encoded by (c3422) or (c4795).
- ATP + dTMP => ADP + dTDP in the cytosol. Thymidylate kinase, encoded by (c1370) or (c1309) or (c1348) or (c1369).
- dTDP + ATP => dTTP + ADP in the cytosol. Nucleoside diphosphate kinase, encoded by c3041.